Pathway: Nucleotide excision repair - Leptolyngbya sp. IPPAS B-1204
KEGG pathway lepi03420
Organism: Leptolyngbya sp. IPPAS B-1204 (Prokaryotes > Bacteria > Cyanobacteriota > Leptolyngbya)
Projected from a reference pathway through KEGG orthologs, so not all of it need apply to this organism.
Only part of this genome's gene assignments is listed here.
Class: Genetic Information Processing > Replication and repair

Nucleotide excision repair (NER) is a mechanism to recognize and repair bulky DNA damage caused by compounds, environmental carcinogens, and exposure to UV-light. In humans hereditary defects in the NER pathway are linked to at least three diseases: xeroderma pigmentosum (XP), Cockayne syndrome (CS), and trichothiodystrophy (TTD). The repair of damaged DNA involves at least 30 polypeptides within two different sub-pathways of NER known as transcription-coupled repair (TCR-NER) and global genome repair (GGR-NER). TCR refers to the expedited repair of lesions located in the actively transcribed strand of genes by RNA polymerase II (RNAP II). In GGR-NER the first step of damage recognition involves XPC-hHR23B complex together with XPE complex (in prokaryotes, uvrAB complex). The following steps of GGR-NER and TCR-NER are similar.

Genes
- polA (EDM05_68100): DNA polymerase I [K02335; EC 2.7.7.7]
- uvrA (EDM05_64020): excinuclease ABC subunit A [K03701]
- uvrC (EDM05_017855): excinuclease ABC subunit C [K03703]
